Pathway: Carbon metabolism - Streptococcus pyogenes M1 GAS (serotype M1)
KEGG pathway spy01200
Organism: Streptococcus pyogenes M1 GAS (serotype M1) (Prokaryotes > Bacteria > Bacilli > Streptococcus)
Projected from a reference pathway through KEGG orthologs, so not all of it need apply to this organism.
Class: Pathway map

Carbon metabolism is the most basic aspect of life. This map presents an overall view of central carbon metabolism, where the number of carbons is shown for each compound denoted by a circle, excluding a cofactor (CoA, CoM, THF, or THMPT) that is replaced by an asterisk. The map contains carbon utilization pathways of glycolysis (map00010), pentose phosphate pathway (map00030), and citrate cycle (map00020), and six known carbon fixation pathways (map00710 and map00720) as well as some pathways of methane metabolism (map00680). The six carbon fixation pathways are: (1) reductive pentose phosphate cycle (Calvin cycle) in plants and cyanobacteria that perform oxygenic photosynthesis, (2) reductive citrate cycle in photosynthetic green sulfur bacteria and some chemolithoautotrophs, (3) 3-hydroxypropionate bi-cycle in photosynthetic green nonsulfur bacteria, two variants of 4-hydroxybutyrate pathways in Crenarchaeota called (4) hydroxypropionate-hydroxybutyrate cycle and (5) dicarboxylate-hydroxybutyrate cycle, and (6) reductive acetyl-CoA pathway in methanogenic bacteria.

## Glycolysis (Embden-Meyerhof pathway), glucose => pyruvate (module M00001, complete in this genome)
(1) alpha-D-Glucose => alpha-D-Glucose 6-phosphate. ATP + alpha-D-Glucose <=> ADP + alpha-D-Glucose 6-phosphate (R01786, EC 2.7.1.2). Catalysed by glucokinase: glcK (SPy_1529).
(2) alpha-D-Glucose 6-phosphate <=> D-Fructose 6-phosphate (R13199, EC 5.3.1.9). Catalysed by glucose-6-phosphate isomerase: pgi (SPy_0215).
(3) D-Fructose 6-phosphate => D-Fructose 1,6-bisphosphate. ATP + D-Fructose 6-phosphate <=> ADP + D-Fructose 1,6-bisphosphate (R00756, EC 2.7.1.11). Catalysed by 6-phosphofructokinase 1: pfk (SPy_1283).
(4) D-Fructose 1,6-bisphosphate <=> Glycerone phosphate + D-Glyceraldehyde 3-phosphate (R01068, EC 4.1.2.13). Catalysed by fructose-bisphosphate aldolase, class II: fba (SPy_1889).
(5) Glycerone phosphate <=> D-Glyceraldehyde 3-phosphate. D-Glyceraldehyde 3-phosphate <=> Glycerone phosphate (R01015, EC 5.3.1.1). Catalysed by triosephosphate isomerase (TIM): tpi (SPy_0613).
(6) D-Glyceraldehyde 3-phosphate <=> 3-Phospho-D-glyceroyl phosphate. D-Glyceraldehyde 3-phosphate + Orthophosphate + NAD+ <=> 3-Phospho-D-glyceroyl phosphate + NADH + H+ (R01061, EC 1.2.1.12). Catalysed by glyceraldehyde 3-phosphate dehydrogenase (phosphorylating): plr (SPy_0274).
(7) 3-Phospho-D-glyceroyl phosphate <=> 3-Phospho-D-glycerate. ATP + 3-Phospho-D-glycerate <=> ADP + 3-Phospho-D-glyceroyl phosphate (R01512, EC 2.7.2.3). Catalysed by phosphoglycerate kinase: pgk (SPy_1881).
(8) 3-Phospho-D-glycerate <=> 2-Phospho-D-glycerate. 2-Phospho-D-glycerate <=> 3-Phospho-D-glycerate (R01518, EC 5.4.2.11). Catalysed by 2,3-bisphosphoglycerate-dependent phosphoglycerate mutase: gpmA (SPy_1429).
(9) 2-Phospho-D-glycerate <=> Phosphoenolpyruvate. 2-Phospho-D-glycerate <=> Phosphoenolpyruvate + H2O (R00658, EC 4.2.1.11). Catalysed by enolase 1/2/3: eno (SPy_0731).
(10) Phosphoenolpyruvate => Pyruvate. ATP + Pyruvate <=> ADP + Phosphoenolpyruvate (R00200, EC 2.7.1.40). Catalysed by pyruvate kinase: pyk (SPy_1282).

## Pentose phosphate pathway, non-oxidative phase, fructose-6P => ribose-5P (module M00007, complete in this genome)
(1) D-Fructose 6-phosphate + D-Glyceraldehyde 3-phosphate <=> D-Erythrose 4-phosphate + D-Xylulose 5-phosphate (R01067, EC 2.2.1.1). Catalysed by transketolase: tkt (SPy_1676).
(2) D-Erythrose 4-phosphate + D-Fructose 6-phosphate <=> Sedoheptulose 7-phosphate + D-Glyceraldehyde 3-phosphate. Sedoheptulose 7-phosphate + D-Glyceraldehyde 3-phosphate <=> D-Erythrose 4-phosphate + D-Fructose 6-phosphate (R08575, EC 2.2.1.2). Catalysed by transaldolase: SPy_1678, SPy_1947.
(3) Sedoheptulose 7-phosphate + D-Glyceraldehyde 3-phosphate <=> D-Ribose 5-phosphate + D-Xylulose 5-phosphate (R01641, EC 2.2.1.1). Catalysed by transketolase: tkt.
(4) D-Xylulose 5-phosphate <=> D-Ribulose 5-phosphate. D-Ribulose 5-phosphate <=> D-Xylulose 5-phosphate (R01529, EC 5.1.3.1). Catalysed by ribulose-phosphate 3-epimerase: rpe (SPy_0264).
(5) D-Ribulose 5-phosphate <=> D-Ribose 5-phosphate. D-Ribose 5-phosphate <=> D-Ribulose 5-phosphate (R01056, EC 5.3.1.6). Catalysed by ribose 5-phosphate isomerase A: rpiA (SPy_0889).

## Cysteine biosynthesis, serine => cysteine (module M00021, complete in this genome)
(1) L-Serine => O-Acetyl-L-serine. L-Serine + Acetyl-CoA <=> O-Acetyl-L-serine + CoA (R00586, EC 2.3.1.30). Catalysed by serine O-acetyltransferase: cysE (SPy_1944).
(2) O-Acetyl-L-serine + Hydrogen sulfide => L-Cysteine. O-Acetyl-L-serine + Hydrogen sulfide <=> L-Cysteine + Acetate (R00897, EC 2.5.1.47). Catalysed by cysteine synthase: cysM (SPy_1618).

## Phosphate acetyltransferase-acetate kinase pathway, acetyl-CoA => acetate (module M00579, complete in this genome)
(1) Acetyl-CoA <=> Acetyl phosphate. Acetyl-CoA + Orthophosphate <=> CoA + Acetyl phosphate (R00230, EC 2.3.1.8). Catalysed by phosphate acetyltransferase: pta (SPy_1128).
(2) Acetyl phosphate <=> Acetate. ATP + Acetate <=> ADP + Acetyl phosphate (R00315, EC 2.7.2.1). Catalysed by acetate kinase: ackA (SPy_0109).

## Semi-phosphorylative Entner-Doudoroff pathway, gluconate => glycerate-3P (module M00308, partly present)
(1) D-Gluconic acid => 2-Dehydro-3-deoxy-D-gluconate. Reaction R01538. No gene is listed for this step.
(2) 2-Dehydro-3-deoxy-D-gluconate => 2-Dehydro-3-deoxy-6-phospho-D-gluconate. ATP + 2-Dehydro-3-deoxy-D-gluconate <=> ADP + 2-Dehydro-3-deoxy-6-phospho-D-gluconate (R01541, EC 2.7.1.45). Catalysed by 2-dehydro-3-deoxygluconokinase: kdgK (SPy_0638).
(3) 2-Dehydro-3-deoxy-6-phospho-D-gluconate <=> D-Glyceraldehyde 3-phosphate + Pyruvate (R05605, EC 4.1.2.14). Catalysed by 2-dehydro-3-deoxyphosphogluconate aldolase / (4S)-4-hydroxy-2-oxoglutarate aldolase: kgdA (SPy_0639).
(4) D-Glyceraldehyde 3-phosphate <=> 3-Phospho-D-glyceroyl phosphate. Reaction R01061 (plr), as in step 6 of module M00001.
(5) 3-Phospho-D-glyceroyl phosphate <=> 3-Phospho-D-glycerate. Reaction R01512 (pgk), as in step 7 of module M00001.

## Further reactions
* Acetyl-CoA => Malonyl-CoA. ATP + Acetyl-CoA + HCO3- <=> ADP + Orthophosphate + Malonyl-CoA (R00742, EC 6.4.1.2). Catalysed by acetyl-CoA carboxylase, biotin carboxylase subunit: accC (SPy_1745); acetyl-CoA carboxylase carboxyl transferase subunit alpha: accA (SPy_1743); acetyl-CoA carboxylase carboxyl transferase subunit beta: accD (SPy_1744); acetyl-CoA carboxylase biotin carboxyl carrier protein: accB (SPy_1747).
* Acetoacetyl-CoA <=> Acetyl-CoA. 2 Acetyl-CoA <=> CoA + Acetoacetyl-CoA (R00238, EC 2.3.1.9). Catalysed by acetyl-CoA C-acetyltransferase: SPy_0140, SPy_0524, atoB (SPy_1637).
* Phosphoenolpyruvate => Oxaloacetate. Orthophosphate + Oxaloacetate <=> H2O + Phosphoenolpyruvate + CO2 (R00345, EC 4.1.1.31). Catalysed by phosphoenolpyruvate carboxylase: ppc (SPy_0608).
* D-Erythrose 4-phosphate + Glycerone phosphate => Sedoheptulose 1,7-bisphosphate. Sedoheptulose 1,7-bisphosphate <=> Glycerone phosphate + D-Erythrose 4-phosphate (R01829, EC 4.1.2.13). Catalysed by fructose-bisphosphate aldolase, class II: fba.
* Glycine => L-Serine. 5,10-Methylenetetrahydrofolate + Glycine + H2O <=> Tetrahydrofolate + L-Serine (R00945, EC 2.1.2.1). Catalysed by glycine hydroxymethyltransferase: glyA (SPy_1145).
* Glycine => Ammonia. Glycine + Tetrahydrofolate + NAD+ <=> 5,10-Methylenetetrahydrofolate + Ammonia + CO2 + NADH + H+ (R01221, EC 1.4.1.27). Catalysed by dihydrolipoyl dehydrogenase: acoL (SPy_1031).
* (S)-Malate <=> Pyruvate. (S)-Malate + NAD+ <=> Pyruvate + CO2 + NADH + H+ (R00214, EC 1.1.1.38). Catalysed by malate dehydrogenase (oxaloacetate-decarboxylating): SPy_1110.
* Formate + Tetrahydrofolate => 10-Formyltetrahydrofolate. Tetrahydrofolate + Formate + ATP <=> ADP + Orthophosphate + 10-Formyltetrahydrofolate (R00943, EC 6.3.4.3). Catalysed by formate--tetrahydrofolate ligase: fhs.1 (SPy_1213), fhs.2 (SPy_2085).
* 10-Formyltetrahydrofolate => 5,10-Methenyltetrahydrofolate. 5,10-Methenyltetrahydrofolate + H2O <=> 10-Formyltetrahydrofolate + H+ (R01655, EC 3.5.4.9). Catalysed by methylenetetrahydrofolate dehydrogenase (NADP+) / methenyltetrahydrofolate cyclohydrolase: folD (SPy_1502); methenyltetrahydrofolate cyclohydrolase: SPy_2084.
* 5,10-Methenyltetrahydrofolate => 5,10-Methylenetetrahydrofolate. 5,10-Methylenetetrahydrofolate + NADP+ <=> 5,10-Methenyltetrahydrofolate + NADPH (R01220, EC 1.5.1.5). Catalysed by methylenetetrahydrofolate dehydrogenase (NADP+) / methenyltetrahydrofolate cyclohydrolase: folD.
* Dihydrolipoylprotein => Lipoylprotein. Dihydrolipoylprotein + NAD+ <=> Lipoylprotein + NADH + H+ (R03815, EC 1.8.1.4). Catalysed by dihydrolipoyl dehydrogenase: acoL.
* D-Ribose 5-phosphate <=> 5-Phospho-alpha-D-ribose 1-diphosphate. ATP + D-Ribose 5-phosphate <=> AMP + 5-Phospho-alpha-D-ribose 1-diphosphate (R01049, EC 2.7.6.1). Catalysed by ribose-phosphate pyrophosphokinase: prsA.2 (SPy_0020), prs (SPy_1123).
* Pyruvate => Acetyl-CoA. Pyruvate + CoA + NAD+ <=> Acetyl-CoA + CO2 + NADH + H+ (R00209, EC 1.2.1.104). Catalysed by pyruvate dehydrogenase E1 component subunit alpha: acoA (SPy_1026); pyruvate dehydrogenase E1 component subunit beta: acoB (SPy_1028); dihydrolipoyl dehydrogenase: acoL; pyruvate dehydrogenase E2 component (dihydrolipoyllysine-residue acetyltransferase): acoC (SPy_1029).
* D-Glyceraldehyde 3-phosphate => 3-Phospho-D-glycerate. D-Glyceraldehyde 3-phosphate + NADP+ + H2O <=> 3-Phospho-D-glycerate + NADPH + H+ (R01058, EC 1.2.1.9). Catalysed by glyceraldehyde-3-phosphate dehydrogenase (NADP+): gapN (SPy_1371).
* 2-Oxoglutarate => Succinyl-CoA. 2-Oxoglutarate + CoA + NAD+ <=> Succinyl-CoA + CO2 + NADH + H+ (R08549, EC 1.2.1.105). Catalysed by dihydrolipoyl dehydrogenase: acoL.
* alpha-D-Glucose 6-phosphate <=> beta-D-Fructose 6-phosphate (R02740, EC 5.3.1.9). Catalysed by glucose-6-phosphate isomerase: pgi.
* L-Serine => Ammonia + Pyruvate. L-Serine <=> Pyruvate + Ammonia (R00220, EC 4.3.1.17). Catalysed by L-serine dehydratase: sdhB (SPy_2189), sdhA (SPy_2190).
* Ammonia => Carbamoyl phosphate. ATP + Ammonia + HCO3- <=> ADP + Carbamoyl phosphate + H2O (R00150, EC 2.7.2.2). Catalysed by carbamate kinase: arcC (SPy_1541).

## Modules complete in this genome
* Cysteine biosynthesis, serine => cysteine (M00021)
* Glycolysis, core module involving three-carbon compounds (M00002)
* PRPP biosynthesis, ribose-5P => PRPP (M00005)
* Glycolysis (Embden-Meyerhof pathway), glucose => pyruvate (M00001)
* Pentose phosphate pathway, non-oxidative phase, fructose-6P => ribose-5P (M00007)
* Phosphate acetyltransferase-acetate kinase pathway, acetyl-CoA => acetate (M00579)
* Pyruvate oxidation, pyruvate => acetyl-CoA (M00307)
